Pathway: Biosynthesis of siderophore group nonribosomal peptides - Pseudonocardia sp. EC080610-09
KEGG pathway pseq01053
Organism: Pseudonocardia sp. EC080610-09 (Prokaryotes > Bacteria > Actinomycetota > Pseudonocardia)
Projected from a reference pathway through KEGG orthologs, so not all of it need apply to this organism.
Class: Metabolism > Metabolism of terpenoids and polyketides

Reactions
- Chorismate <=> Isochorismate (R01717, EC 5.4.4.2). Catalysed by isochorismate synthase: AD006_08095; menaquinone-specific isochorismate synthase: AD006_08865.
- Isochorismate => (2S,3S)-2,3-Dihydro-2,3-dihydroxybenzoate. Isochorismate + H2O <=> (2S,3S)-2,3-Dihydro-2,3-dihydroxybenzoate + Pyruvate (R03037, EC 3.3.2.1). Catalysed by bifunctional isochorismate lyase / aryl carrier protein: AD006_08105.
- (2S,3S)-2,3-Dihydro-2,3-dihydroxybenzoate => 2,3-Dihydroxybenzoate. (2S,3S)-2,3-Dihydro-2,3-dihydroxybenzoate + NAD+ <=> 2,3-Dihydroxybenzoate + NADH + H+ (R01505, EC 1.3.1.28). Catalysed by 2,3-dihydro-2,3-dihydroxybenzoate dehydrogenase: AD006_08090.
- 2,3-Dihydroxybenzoate => Enterochelin. 6 ATP + 3 2,3-Dihydroxybenzoate + 3 L-Serine <=> Enterochelin + 6 AMP + 6 Diphosphate (R07644, EC 6.3.2.14). Catalysed by bifunctional isochorismate lyase / aryl carrier protein: AD006_08105; 2,3-dihydroxybenzoate---[aryl-carrier protein] ligase: entE (AD006_25210), entE (AD006_08100).
